One subsystem of AGORA2 Staphylococcus aureus subsp aureus CIG1612, a genome-scale metabolic model of Staphylococcus aureus subsp aureus CIG1612, version 2.01: 3 reactions and 5 genes.

1. prephenate dehydrogenase, EC 1.3.1.12
   Nicotinamide adenine dinucleotide + Prephenate → 3-(4-hydroxyphenyl)pyruvate + Carbon dioxide + Nicotinamide adenine dinucleotide - reduced  (cytosol)
   Genes: 931448.3.1906_15.peg
   MetaNetX MNXR4402

2. Tyrosine Transaminase, EC 2.6.1.1, 2.6.1.5, 2.6.1.57, 2.6.1.9
   2-Oxoglutarate + L-tyrosine ⇌ 3-(4-hydroxyphenyl)pyruvate + L-glutamate  (cytosol)
   Genes: 931448.3.1305_17.peg or 931448.3.2547_21.peg or 931448.3.623_21.peg
   KEGG R00734; MetaNetX MNXR105000

3. PrephenateNADP+ oxidoreductase(decarboxylating), EC 1.3.1.13
   Nicotinamide adenine dinucleotide phosphate + Prephenate → 3-(4-hydroxyphenyl)pyruvate + Carbon dioxide + Nicotinamide adenine dinucleotide phosphate - reduced  (cytosol)
   Genes: DH51_RS13680
   MetaNetX MNXR4403

Genes: 931448.3.1906_15.peg, DH51_RS13680, 931448.3.1305_17.peg, 931448.3.2547_21.peg, 931448.3.623_21.peg

Subsystem: Tyrosine metabolism